Biosynthesis of nucleotide sugars - Curtobacterium sp. 458
KEGG pathway curb01250
Organism: Curtobacterium sp. 458 (Prokaryotes > Bacteria > Actinomycetota > Curtobacterium)
Derived from the reference map by orthology, which does not show that the pathway is active here.
Only part of this genome's gene assignments is listed here.
Class: Pathway map

## UDP-GlcNAc biosynthesis, prokaryotes, Fru-6P => UDP-GlcNAc (module M00909, complete in this genome)
Step 1: D-Fructose 6-phosphate => D-Glucosamine 6-phosphate. L-Glutamine + D-Fructose 6-phosphate <=> L-Glutamate + D-Glucosamine 6-phosphate (R00768, EC 2.6.1.16). Catalysed by glutamine---fructose-6-phosphate transaminase (isomerizing): glmS (QPJ90_06370), glmS (QPJ90_12340).
Step 2: D-Glucosamine 6-phosphate => alpha-D-Glucosamine 1-phosphate. Reaction R02060.
Step 3: alpha-D-Glucosamine 1-phosphate => N-Acetyl-alpha-D-glucosamine 1-phosphate. Acetyl-CoA + alpha-D-Glucosamine 1-phosphate <=> CoA + N-Acetyl-alpha-D-glucosamine 1-phosphate (R05332, EC 2.3.1.157). Catalysed by bifunctional UDP-N-acetylglucosamine pyrophosphorylase / glucosamine-1-phosphate N-acetyltransferase: glmU (QPJ90_01075).
Step 4: N-Acetyl-alpha-D-glucosamine 1-phosphate => UDP-N-acetyl-alpha-D-glucosamine. UTP + N-Acetyl-alpha-D-glucosamine 1-phosphate <=> Diphosphate + UDP-N-acetyl-alpha-D-glucosamine (R00416, EC 2.7.7.23). Catalysed by bifunctional UDP-N-acetylglucosamine pyrophosphorylase / glucosamine-1-phosphate N-acetyltransferase: glmU.

## Further reactions
- dTDP-glucose => dTDP-4-oxo-6-deoxy-D-glucose. dTDP-glucose <=> dTDP-4-oxo-6-deoxy-D-glucose + H2O (R06513, EC 4.2.1.46). Catalysed by dTDP-glucose 4,6-dehydratase: rfbB (QPJ90_11415).
- alpha-D-Glucose 6-phosphate => D-Glucose 1-phosphate. D-Glucose 1-phosphate <=> alpha-D-Glucose 6-phosphate (R00959, EC 5.4.2.2). Catalysed by phosphoglucomutase: pgm (QPJ90_01730).
- alpha-D-Galactose => alpha-D-Galactose 1-phosphate. ATP + alpha-D-Galactose <=> ADP + alpha-D-Galactose 1-phosphate (R01092, EC 2.7.1.6). Catalysed by galactokinase: galK (QPJ90_06880).
- UDP-glucose <=> UDP-alpha-D-galactose (R00291, EC 5.1.3.2). Catalysed by UDP-glucose 4-epimerase: galE (QPJ90_11520).

## Modules complete in this genome
- UDP-Glc biosynthesis, Glc => UDP-Glc (M00549)
- UDP-Gal biosynthesis, Gal => UDP-Gal (M00554)
- UDP-GlcNAc biosynthesis, prokaryotes, Fru-6P => UDP-GlcNAc (M00909)
- UDP-MurNAc biosynthesis, Fru-6P => UDP-MurNAc (M00995)
